Path2Models BMID000000142038: genome-scale metabolic model of Blochmannia vafer (strain BVAF)
Generated automatically from KEGG and MetaCyc with the SuBliMinaL Toolbox for the Path2Models project (PMID 24180668). The file also holds 561 placeholder transport steps without genes, one for each metabolite, which are not listed.

The model has 484 reactions, 1065 metabolites and 259 genes. Metabolites by compartment: intracellular 517, extracellular 515, biomass 33.
The model assigns no subsystems; reactions are grouped by the KEGG pathway of their KEGG reaction, so a group may be only a fragment of its pathway. Arrows are two-way because the pipeline did not curate directions.

Subsystems (reactions, genes):
- Fatty acid biosynthesis: 42, 11
- Purine metabolism: 40, 35
- Phenylalanine, tyrosine and tryptophan biosynthesis: 29, 16
- Pyrimidine metabolism: 27, 27
- Valine, leucine and isoleucine biosynthesis: 24, 10
- Aminoacyl-tRNA biosynthesis: 22, 23
- One carbon pool by folate: 21, 8
- Cysteine and methionine metabolism: 21, 9
- Glycolysis / Gluconeogenesis: 19, 17
- Ubiquinone and other terpenoid-quinone biosynthesis: 19, 9
- Folate biosynthesis: 19, 8
- Glycine, serine and threonine metabolism: 17, 13
- Lipopolysaccharide biosynthesis: 17, 13
- Pentose phosphate pathway: 15, 11
- Pyruvate metabolism: 15, 21
- Citrate cycle (TCA cycle): 14, 14
- Reactions with no subsystem: 14, 22
- Amino sugar and nucleotide sugar metabolism: 13, 10
- Sulfur metabolism: 13, 11
- Lysine biosynthesis: 13, 10
- Peptidoglycan biosynthesis: 13, 9
- Carbon fixation pathways in prokaryotes: 12, 20
- Glycerophospholipid metabolism: 12, 10
- Terpenoid backbone biosynthesis: 12, 9
- Methane metabolism: 11, 10
- Carbon fixation in photosynthetic organisms: 11, 8
- Valine, leucine and isoleucine degradation: 10, 6
- Histidine metabolism: 10, 8
- Selenocompound metabolism: 10, 8
- Vitamin B6 metabolism: 10, 6
- Biotin metabolism: 10, 5
- Riboflavin metabolism: 9, 6
- Fructose and mannose metabolism: 8, 6
- Porphyrin and chlorophyll metabolism: 7, 5
- Biosynthesis of unsaturated fatty acids: 5, 4
- Pantothenate and CoA biosynthesis: 5, 6
- C5-Branched dibasic acid metabolism: 5, 7
- Inositol phosphate metabolism: 4, 2
- Glutathione metabolism: 4, 3
- Alanine, aspartate and glutamate metabolism: 4, 5
- Butanoate metabolism: 4, 9
- Phenylalanine metabolism: 4, 1
- Galactose metabolism: 4, 1
- Propanoate metabolism: 3, 6
- Arginine and proline metabolism: 3, 5
- Glucosinolate biosynthesis: 3, 1
- Tyrosine metabolism: 3, 1
- D-Glutamine and D-glutamate metabolism: 3, 3
- Thiamine metabolism: 3, 4
- Glyoxylate and dicarboxylate metabolism: 2, 1
- Lysine degradation: 2, 2
- Novobiocin biosynthesis: 2, 2
- Tropane, piperidine and pyridine alkaloid biosynthesis: 2, 1
- Isoquinoline alkaloid biosynthesis: 2, 1
- Glycerolipid metabolism: 2, 3
- Lipoic acid metabolism: 2, 1
- Nitrogen metabolism: 2, 1
- Nicotinate and nicotinamide metabolism: 2, 1
- Starch and sucrose metabolism: 1, 1
- Pentose and glucuronate interconversions: 1, 1
- Atrazine degradation: 1, 3
- Cyanoamino acid metabolism: 1, 1
- Benzoxazinoid biosynthesis: 1, 1
- D-Alanine metabolism: 1, 1
- Streptomycin biosynthesis: 1, 1
- Tetracycline biosynthesis: 1, 4
- Aflatoxin biosynthesis: 1, 4
- Zeatin biosynthesis: 1, 1
- Biosynthesis of ansamycins: 1, 1
- Toluene degradation: 1, 1

Biomass reaction BIOMASS_REACTION: glycine + L-tyrosine zwitterion + L-aspartate(1-) + L-lysinium(1+) + L-threonine zwitterion + L-isoleucine zwitterion + L-leucine zwitterion + L-valine zwitterion + L-argininium(1+) + L-asparagine zwitterion + glutamate(1-) + L-glutamine zwitterion + L-proline + L-histidine zwitterion + L-alanine zwitterion + L-serine + L-cysteine zwitterion + L-methionine zwitterion + L-phenylalanine + L-tryptophan zwitterion + AMP + GMP(3-) + CMP + UMP(2-) + dAMP + dGMP(2-) + dCMP(2-) + dTMP + glycogen + ATP => ADP + phosphate + biomass